consensus_com (YunliEricHsieh/IMIC): Reactions with no subsystem (part 163 of 167)
Organism: an organism or community that the file does not name
47517 reactions and 12005 genes.

- 7-methyl-3-hydroxy-octanoyl-ACP => H2O + 7-methyl-trans-oct-2-enoyl-ACP in the cytosol_14. 7-methyl-3-hydroxy-octanoyl-ACP hydro-lyase_c, encoded by HLX43_05360.
- H2O + 7-methyl-trans-oct-2-enoyl-ACP => 7-methyl-3-hydroxy-octanoyl-ACP in the cytosol_14. 7-methyl-3-hydroxy-octanoyl-ACP hydro-lyase_c, encoded by HLX43_05360.
- L-Arabinose-c0 => L-Ribulose in the cytosol_14. L-Arabinose aldose-ketose-isomerase_c, encoded by HLX43_13580.
- ATP + L-Ribulose => H+ + ADP + L-Ribulose 5-phosphate in the cytosol_14. ATP:L-ribulose 5-phosphotransferase_c, encoded by HLX43_16140 and HLX43_05435.
- L-Ribulose => L-Arabinose-c0 in the cytosol_14. L-Arabinose aldose-ketose-isomerase_c, encoded by HLX43_13580.
- H+ + L-Arabinose-c0 + NADPH => NADP+ + L-Lyxitol in the cytosol_14. L-Arabitol:NADP+ 1-oxidoreductase_c, encoded by HLX43_04915.
- NADP+ + L-Lyxitol => H+ + L-Arabinose-c0 + NADPH in the cytosol_14. L-Arabitol:NADP+ 1-oxidoreductase_c, encoded by HLX43_04915.
- H+ + NADH + 13-methyl-trans-tetra-dec-2-enoyl-ACP => NAD+ + 13-methyl-tetra-decanoyl-ACP in the cytosol_14. 13-methyl-trans-tetra-dec-2-enoyl-ACP:NAD+ oxidoreductase (A-specific)_c, encoded by HLX43_09645.
- 6-methyl-3-hydroxy-octanoyl-ACP => H2O + 6-methyl-trans-oct-2-enoyl-ACP in the cytosol_14. 6-methyl-3-hydroxy-octanoyl-ACP hydro-lyase_c, encoded by HLX43_05360.
- H2O + 6-methyl-trans-oct-2-enoyl-ACP => 6-methyl-3-hydroxy-octanoyl-ACP in the cytosol_14. 6-methyl-3-hydroxy-octanoyl-ACP hydro-lyase_c, encoded by HLX43_05360.
- ATP + L-Rhamnulose => H+ + L-Rhamnulose 1-phosphate + ADP in the cytosol_14. ATP:L-rhamnulose 1-phosphotransferase_c, encoded by HLX43_13755.
- D-Galacturonate => D-Tagaturonate in the cytosol_14. D-Galacturonate aldose-ketose-isomerase_c, encoded by HLX43_04190.
- D-Tagaturonate => D-Galacturonate in the cytosol_14. D-Galacturonate aldose-ketose-isomerase_c, encoded by HLX43_04190.
- H+ + NADH + D-Tagaturonate => D-Altronate + NAD+ in the cytosol_14. D-Altronate:NAD+ 3-oxidoreductase_c, encoded by HLX43_13270 or HLX43_13270.
- D-Altronate + NAD+ => H+ + NADH + D-Tagaturonate in the cytosol_14. D-Altronate:NAD+ 3-oxidoreductase_c, encoded by HLX43_13270 or HLX43_13270.
- GDP-L-rhamnose + NADP+ => H+ + GDP-4-oxo-L-rhamnose + NADPH in the cytosol_14. dTDP-6-deoxy-L-mannose:NADP+ 4-oxidoreductase_c, encoded by HLX43_02155.
- H+ + GDP-4-oxo-L-rhamnose + NADPH => GDP-L-rhamnose + NADP+ in the cytosol_14. dTDP-6-deoxy-L-mannose:NADP+ 4-oxidoreductase_c, encoded by HLX43_02155.
- ATP + D-Fructose-c0 => H+ + D-Fructose 6-phosphate + ADP in the cytosol_14. ATP:D-fructose 6-phosphotransferase_c, encoded by HLX43_15395 and HLX43_14265.
- 13-methyl-3-hydroxy-tetra-decanoyl-ACP => H2O + 13-methyl-trans-tetra-dec-2-enoyl-ACP in the cytosol_14. 13-methyl-3-hydroxy-tetra-decanoyl-ACP hydro-lyase_c, encoded by HLX43_05360.
- H2O + 13-methyl-trans-tetra-dec-2-enoyl-ACP => 13-methyl-3-hydroxy-tetra-decanoyl-ACP in the cytosol_14. 13-methyl-3-hydroxy-tetra-decanoyl-ACP hydro-lyase_c, encoded by HLX43_05360.
- ATP + L-Lyxulose => H+ + ADP + L-Xylulose 1-phosphate in the cytosol_14. ATP:L-xylulose 1-phosphotransferase_c, encoded by HLX43_13755.
- D-Sorbitol + NAD+ => H+ + NADH + D-Fructose-c0 in the cytosol_14. D-Glucitol:NAD+ 2-oxidoreductase_c, encoded by HLX43_11370 and HLX43_11825.
- H+ + NADH + D-Fructose-c0 => D-Sorbitol + NAD+ in the cytosol_14. D-Glucitol:NAD+ 2-oxidoreductase_c, encoded by HLX43_11370 and HLX43_11825.
- 9-methyl-3-hydroxy-decanoyl-ACP => H2O + 9-methyl-trans-dec-2-enoyl-ACP in the cytosol_14. 9-methyl-3-hydroxy-decanoyl-ACP hydro-lyase_c, encoded by HLX43_05360.
- H+ + NADH + 9-methyl-trans-dec-2-enoyl-ACP => NAD+ + 9-methyl-decanoyl-ACP in the cytosol_14. 9-methyl-trans-dec-2-enoyl-ACP:NAD+ oxidoreductase (A-specific)_c, encoded by HLX43_09645.
- H2O + 9-methyl-trans-dec-2-enoyl-ACP => 9-methyl-3-hydroxy-decanoyl-ACP in the cytosol_14. 9-methyl-3-hydroxy-decanoyl-ACP hydro-lyase_c, encoded by HLX43_05360.
- H2O + three disacharide linked murein units (tetrapeptide crosslinked tetrapeptide (A2pm->D-ala) & tetrapeptide corsslinked tetrapeptide (A2pm->D-ala)) (middle of chain)-c0 => three disacharide linked murein units (tetrapeptide crosslinked tetrapeptide (A2pm->D-ala), one uncrosslinked tetrapaptide) (middle of chain) in the cytosol_14. murein D,D-endopeptidase (murein4px4px4p) (periplasm)_c, encoded by HLX43_05780 and HLX43_09815 and HLX43_12460.
- three disacharide linked murein units (tetrapeptide crosslinked tetrapeptide (A2pm->D-ala), one uncrosslinked tetrapaptide) (middle of chain) => H2O + three disacharide linked murein units (tetrapeptide crosslinked tetrapeptide (A2pm->D-ala) & tetrapeptide corsslinked tetrapeptide (A2pm->D-ala)) (middle of chain)-c0 in the cytosol_14. murein D,D-endopeptidase (murein4px4px4p) (periplasm)_c, encoded by HLX43_05780 and HLX43_09815 and HLX43_12460.
- L-Rhamnose-c0 => L-Rhamnulose in the cytosol_14. L-Rhamnose ketol-isomerase_c, encoded by HLX43_13760.
- L-Rhamnulose => L-Rhamnose-c0 in the cytosol_14. L-Rhamnose ketol-isomerase_c, encoded by HLX43_13760.
- L-Rhamnulose => beta-L-Rhamnose in the cytosol_14. L-Rhamnose ketol-isomerase_c, encoded by HLX43_13760.
- beta-L-Rhamnose => L-Rhamnulose in the cytosol_14. L-Rhamnose ketol-isomerase_c, encoded by HLX43_13760.
- L-Rhamnulose => alpha-L-Rhamnose in the cytosol_14. L-Rhamnose ketol-isomerase_c, encoded by HLX43_13760.
- alpha-L-Rhamnose => beta-L-Rhamnose in the cytosol_14. RXN0-5306.c_c, encoded by HLX43_07495.
- beta-L-Rhamnose => alpha-L-Rhamnose in the cytosol_14. RXN0-5306.c_c, encoded by HLX43_07495.
- alpha-L-Rhamnose => L-Rhamnulose in the cytosol_14. L-Rhamnose ketol-isomerase_c, encoded by HLX43_13760.
- L-alanine-D-glutamate => L-alanine-L-glutamate in the cytosol_14. RXN0-5228.c_c, encoded by HLX43_06320.
- L-alanine-L-glutamate => L-alanine-D-glutamate in the cytosol_14. RXN0-5228.c_c, encoded by HLX43_06320.
- L-Lyxulose => L-Lyxose in the cytosol_14. L-lyxose aldose-ketose-isomerase_c, encoded by HLX43_13760.
- L-Lyxose => L-Lyxulose in the cytosol_14. L-lyxose aldose-ketose-isomerase_c, encoded by HLX43_13760.
- 3-hydroxypimeloyl-ACP-methyl-esters => H2O + Enoylpimeloyl-ACP-methyl-esters in the cytosol_14. RXN-11481.c_c, encoded by HLX43_05360.
- H+ + NADPH + 3-Ketopimeloyl-ACP-methyl-esters => NADP+ + 3-hydroxypimeloyl-ACP-methyl-esters in the cytosol_14. 3-oxo-pimeloyl-[acp] methyl ester reductase_c, encoded by HLX43_08115.
- NADP+ + 3-hydroxypimeloyl-ACP-methyl-esters => H+ + NADPH + 3-Ketopimeloyl-ACP-methyl-esters in the cytosol_14. 3-oxo-pimeloyl-[acp] methyl ester reductase_c, encoded by HLX43_08115.
- MNXM734859 => MNXM735691 in the cytosol_3. MNXR153009_c3, encoded by HLX45_15150 and HLX45_15155.
- MNXM735691 => MNXM734859 in the cytosol_3. MNXR153009_c3_r, no gene assigned.
- MNXM727086 => MNXM730308 in the cytosol_3. MNXR151150_c3, encoded by HLX45_09245.
- MNXM734 => H2O + MNXM732866 in the cytosol_3. MNXR97358_c3, encoded by HLX45_02395.
- H2O + MNXM90185 => MNXM1 + MNXM740692 + MNXM750 in the cytosol_3. MNXR99125_c3, encoded by HLX45_06040 or HLX45_12545 or HLX45_13110.
- H2O + MNXM1406 => MNXM192 + MNXM741173 in the cytosol_3. MNXR100114_c3, no gene assigned.
- H2O + 4 MNXM554 => 4 MNXM729302 + MNXM547 in the cytosol_3. MNXR100658_c3, encoded by HLX45_06055.
- MNXM547 => H2O + MNXM414 in the cytosol_3. MNXR105139_c3, encoded by HLX45_08180 or HLX45_10495.
- MNXM741109 => H2O + MNXM1706 in the cytosol_3. MNXR100827_c3, encoded by HLX45_10545.
- H2O + MNXM1706 => MNXM730929 in the cytosol_3. MNXR100826_c3, encoded by HLX45_03910.
- MNXM730929 => MNXM741109 in the cytosol_3. MNXR113536_c3, no gene assigned.
- MNXM741109 => MNXM730929 in the cytosol_3. MNXR113536_c3_r, encoded by HLX45_14905.
- MNXM730929 => H2O + MNXM1706 in the cytosol_3. MNXR100826_c3_r, encoded by HLX45_09030.
- H2O + MNXM1706 => MNXM741109 in the cytosol_3. MNXR100827_c3_r, encoded by HLX45_09030.
- H2O + MNXM736654 => MNXM9 + MNXM647 in the cytosol_3. MNXR145799_c3, encoded by HLX45_03180 or HLX45_06135.
- MNXM732166 + MNXM733031 => MNXM1104823 + MNXM732761 in the cytosol_3. MNXR145901_c3, encoded by HLX45_11830.
- MNXM733618 => MNXM731755 in the cytosol_3. MNXR146304_c3, encoded by HLX45_07865 and HLX45_07870.
- MNXM731755 => MNXM733618 in the cytosol_3. MNXR146304_c3_r, encoded by HLX45_12435.
- MNXM731755 => MNXM733623 in the cytosol_3. MNXR146305_c3_r, encoded by HLX45_14455.
- MNXM733623 => MNXM731755 in the cytosol_3. MNXR146305_c3, encoded by HLX45_03160 or HLX45_03180 or HLX45_05410 or HLX45_05605 or HLX45_08870.
- MNXM731755 => MNXM5074 in the cytosol_3. MNXR116248_c3_r, encoded by HLX45_01320 or HLX45_07520.
- MNXM5074 => MNXM731755 in the cytosol_3. MNXR116248_c3, encoded by HLX45_01320 or HLX45_07520.
- MNXM731755 => MNXM3536 in the cytosol_3. MNXR173299_c3_r, encoded by HLX45_01320 or HLX45_07520.
- MNXM3536 => MNXM731755 in the cytosol_3. MNXR173299_c3, encoded by HLX45_01320 or HLX45_07520.
- MNXM727501 + 2 MNXM146231 => 4 MNXM1 + MNXM270 + 2 MNXM726711 + 2 MNXM145924 in the cytosol_3. MNXR104255_c3, no gene assigned.
- MNXM1108369 => MNXM1104370 in the cytosol_3. MNXR151394_c3, no gene assigned.
- MNXM1104370 => MNXM1108369 in the cytosol_3. MNXR151394_c3_r, encoded by HLX45_11760.
- MNXM461 => MNXM735686 in the cytosol_3. MNXR147408_c3, encoded by HLX45_08480.
- MNXM735686 => MNXM461 in the cytosol_3. MNXR147408_c3_r, encoded by HLX45_01885.
- MNXM735686 => MNXM730690 in the cytosol_3. MNXR173238_c3_r, encoded by HLX45_15110.
- MNXM730690 => MNXM735686 in the cytosol_3. MNXR173238_c3, encoded by HLX45_11605.
- MNXM735686 => MNXM735718 in the cytosol_3. MNXR173239_c3_r, encoded by HLX45_00090.
- MNXM735718 => MNXM735686 in the cytosol_3. MNXR173239_c3, encoded by HLX45_02390.
- MNXM733628 => MNXM10656 in the cytosol_3. MNXR108091_c3, encoded by HLX45_01425 or HLX45_01700 or HLX45_06480 or HLX45_09640.
- MNXM10656 => MNXM733628 in the cytosol_3. MNXR108091_c3_r, encoded by HLX45_01425 or HLX45_01700 or HLX45_06480 or HLX45_09640.
- H2O + MNXM728134 => 2 MNXM1 + MNXM11 + MNXM729422 in the cytosol_3. MNXR146121_c3, encoded by HLX45_11760.
- MNXM10122 => H2O + MNXM12665 in the cytosol_3. MNXR108733_c3, encoded by HLX45_12980.
- H2O + MNXM12665 => MNXM10122 in the cytosol_3. MNXR108733_c3_r, encoded by HLX45_12980.
- MNXM1106027 => MNXM1104257 in the cytosol_3. MNXR189175_c3, encoded by HLX45_08260.
- MNXM1104257 => MNXM1106027 in the cytosol_3. MNXR189175_c3_r, encoded by HLX45_04475.
- H2O + MNXM1103843 => MNXM1104611 in the cytosol_3. MNXR190748_c3, encoded by HLX45_08375.
- MNXM1104611 => H2O + MNXM1103843 in the cytosol_3. MNXR190748_c3_r, encoded by HLX45_01215 or HLX45_01935 or HLX45_07625.
- MNXM1104611 => H2O + MNXM1103918 in the cytosol_3. MNXR188888_c3_r, encoded by HLX45_02800.
- H2O + MNXM1103918 => MNXM1104611 in the cytosol_3. MNXR188888_c3, encoded by HLX45_05280.
- MNXM728726 => H2O + MNXM728706 in the cytosol_3. MNXR152635_c3, encoded by HLX45_06040 or HLX45_07415 or HLX45_07695 or HLX45_08895 or HLX45_09665 or HLX45_12545 or HLX45_12970 or HLX45_14965 or HLX45_12910.
- H2O + MNXM728706 => MNXM738489 in the cytosol_3. MNXR152633_c3_r, encoded by HLX45_04935.
- MNXM738489 => H2O + MNXM728706 in the cytosol_3. MNXR152633_c3, encoded by HLX45_04935.
- MNXM733050 => H2O + MNXM728716 in the cytosol_3. MNXR152638_c3, encoded by HLX45_06040 or HLX45_07415 or HLX45_07695 or HLX45_08895 or HLX45_09665 or HLX45_12545 or HLX45_12970 or HLX45_14965 or HLX45_12910.
- H2O + MNXM728716 => MNXM733050 in the cytosol_3. MNXR152638_c3_r, encoded by HLX45_06040 or HLX45_07415 or HLX45_07695 or HLX45_08895 or HLX45_09665 or HLX45_12545 or HLX45_12970 or HLX45_14965 or HLX45_12910.
- MNXM733097 => H2O + MNXM728711 in the cytosol_3. MNXR152628_c3, encoded by HLX45_06040 or HLX45_07415 or HLX45_07695 or HLX45_08895 or HLX45_09665 or HLX45_12545 or HLX45_12970 or HLX45_14965 or HLX45_12910.
- H2O + MNXM728711 => MNXM733097 in the cytosol_3. MNXR152628_c3_r, encoded by HLX45_06040 or HLX45_07415 or HLX45_07695 or HLX45_08895 or HLX45_09665 or HLX45_12545 or HLX45_12970 or HLX45_14965 or HLX45_12910.
- MNXM733097 => H2O + MNXM8061 in the cytosol_3. MNXR135327_c3, encoded by HLX45_01275.
- H2O + MNXM8061 => MNXM733097 in the cytosol_3. MNXR135327_c3_r, encoded by HLX45_11800.
- MNXM728731 => H2O + MNXM733433 in the cytosol_3. MNXR152619_c3, encoded by HLX45_06040 or HLX45_07415 or HLX45_07695 or HLX45_08895 or HLX45_09665 or HLX45_12545 or HLX45_12970 or HLX45_14965 or HLX45_12910.
- H2O + MNXM733433 => MNXM728731 in the cytosol_3. MNXR152619_c3_r, encoded by HLX45_06040 or HLX45_07415 or HLX45_07695 or HLX45_08895 or HLX45_09665 or HLX45_12545 or HLX45_12970 or HLX45_14965 or HLX45_04935.
- MNXM725897 => H2O + MNXM728591 in the cytosol_3. MNXR152642_c3, encoded by HLX45_06040 or HLX45_07415 or HLX45_07695 or HLX45_08895 or HLX45_09665 or HLX45_12545 or HLX45_12970 or HLX45_14965 or HLX45_04935.
- MNXM728567 => H2O + MNXM728724 in the cytosol_3. MNXR152626_c3, encoded by HLX45_06040 or HLX45_07415 or HLX45_07695 or HLX45_08895 or HLX45_09665 or HLX45_12545 or HLX45_12970 or HLX45_14965 or HLX45_04935.
- H2O + MNXM728724 => MNXM728567 in the cytosol_3. MNXR152626_c3_r, encoded by HLX45_06040 or HLX45_07415 or HLX45_07695 or HLX45_08895 or HLX45_09665 or HLX45_12545 or HLX45_12970 or HLX45_14965 or HLX45_04935.
- MNXM733791 => MNXM737375 in the cytosol_3. MNXR107716_c3, encoded by HLX45_01320 or HLX45_07520.
- MNXM737375 => MNXM733791 in the cytosol_3. MNXR107716_c3_r, encoded by HLX45_01320 or HLX45_07520.
- MNXM731619 => H2O + MNXM46924 in the cytosol_3. MNXR148062_c3, encoded by HLX45_03765 or HLX45_07725 or HLX45_07730 or HLX45_09565 or HLX45_09900 or HLX45_15860.
- H2O + MNXM46924 => MNXM731619 in the cytosol_3. MNXR148062_c3_r, encoded by HLX45_01235.
- MNXM4914 => MNXM4911 in the cytosol_3. MNXR109085_c3, no gene assigned.
- MNXM4911 => MNXM4914 in the cytosol_3. MNXR109085_c3_r, encoded by HLX45_04485.
- MNXM13765 => MNXM31570 in the cytosol_3. MNXR135350_c3, encoded by HLX45_10505.
- MNXM31570 => MNXM13765 in the cytosol_3. MNXR135350_c3_r, encoded by HLX45_10505.
- MNXM6556 => H2O + MNXM5961 in the cytosol_3. MNXR94882_c3, encoded by HLX45_12910.
- MNXM735183 => H2O + MNXM728720 in the cytosol_3. MNXR152631_c3, encoded by HLX45_12910.
- MNXM6557 => H2O + MNXM5958 in the cytosol_3. MNXR94884_c3, encoded by HLX45_04935.
- MNXM725905 => MNXM737240 in the cytosol_3. MNXR152719_c3, encoded by HLX45_01400 or HLX45_02140 or HLX45_05525 or HLX45_06820 or HLX45_07510 or HLX45_13045 or HLX45_13260.
- 5 H2O + MNXM737240 => 6 MNXM1137670 in the cytosol_3. MNXR136140_c3, encoded by HLX45_05390 or HLX45_06040 or HLX45_07695 or HLX45_08895 or HLX45_09665 or HLX45_10280 or HLX45_12970 or HLX45_14965 or HLX45_15585.
- MNXM737240 => MNXM725905 in the cytosol_3. MNXR152719_c3_r, encoded by HLX45_01400 or HLX45_02140 or HLX45_05525 or HLX45_06820 or HLX45_07510 or HLX45_13045 or HLX45_13260.
- H2O + MNXM5672 => MNXM4151 in the cytosol_3. MNXR96661_c3, no gene assigned.
- MNXM4151 => H2O + MNXM5672 in the cytosol_3. MNXR96661_c3_r, no gene assigned.
- H2O + MNXM5672 => MNXM4571 in the cytosol_3. MNXR104018_c3_r, encoded by HLX45_02420 or HLX45_13480 or HLX45_14905.
- MNXM4571 => H2O + MNXM5672 in the cytosol_3. MNXR104018_c3, encoded by HLX45_11530.
- H2O + MNXM5673 => MNXM726967 in the cytosol_3. MNXR150830_c3, no gene assigned.
- MNXM726967 => H2O + MNXM5673 in the cytosol_3. MNXR150830_c3_r, no gene assigned.
- H2O + MNXM5673 => MNXM4856 in the cytosol_3. MNXR104019_c3_r, encoded by HLX45_08895.
- MNXM4856 => H2O + MNXM5673 in the cytosol_3. MNXR104019_c3, encoded by HLX45_05920 or HLX45_14905.
- MNXM730494 => MNXM737886 in the cytosol_3. MNXR112243_c3, encoded by HLX45_03765 or HLX45_07725 or HLX45_07730 or HLX45_09900 or HLX45_15860.
- MNXM737886 => MNXM730494 in the cytosol_3. MNXR112243_c3_r, encoded by HLX45_03765 or HLX45_07725 or HLX45_07730 or HLX45_09900 or HLX45_15860.
- MNXM9682 => H2O + MNXM8015 in the cytosol_3. MNXR134874_c3, encoded by HLX45_03340.
- H2O + MNXM8015 => MNXM9682 in the cytosol_3. MNXR134874_c3_r, encoded by HLX45_03340.
- MNXM10422 => H2O + MNXM8210 in the cytosol_3. MNXR134887_c3, encoded by HLX45_05960.
- H2O + MNXM8210 => MNXM10422 in the cytosol_3. MNXR134887_c3_r, encoded by HLX45_14455.
- MNXM10368 => H2O + MNXM8197 in the cytosol_3. MNXR134862_c3, encoded by HLX45_08045 and HLX45_04490 and HLX45_14035.
- H2O + MNXM8197 => MNXM10368 in the cytosol_3. MNXR134862_c3_r, encoded by HLX45_14455.
- H2O + MNXM63489 => MNXM1107672 + MNXM3060 in the cytosol_3. MNXR192675_c3, encoded by HLX45_00440.
- MNXM1107672 + MNXM3060 => H2O + MNXM63489 in the cytosol_3. MNXR192675_c3_r, encoded by HLX45_03740 or HLX45_05340.
- MNXM1107672 + MNXM90585 => H2O + MNXM734073 in the cytosol_3. MNXR152962_c3_r, encoded by HLX45_13900 or HLX45_13895.
- H2O + MNXM734073 => MNXM1107672 + MNXM90585 in the cytosol_3. MNXR152962_c3, encoded by HLX45_05340.
- MNXM59271 + MNXM90585 => H2O + MNXM737949 in the cytosol_3. MNXR152964_c3_r, encoded by HLX45_02925 or HLX45_08620.
- H2O + MNXM737949 => MNXM59271 + MNXM90585 in the cytosol_3. MNXR152964_c3, encoded by HLX45_02925 or HLX45_08620.
- H2O + MNXM1108073 => MNXM1 + MNXM9 + MNXM727604 in the cytosol_3. MNXR95410_c3, encoded by HLX45_09190.
- MNXM9694 => H2O + MNXM8019 in the cytosol_3. MNXR134899_c3, encoded by HLX45_14360.
- H2O + MNXM8019 => MNXM9694 in the cytosol_3. MNXR134899_c3_r, encoded by HLX45_04485 and HLX45_04480.
- MNXM10474 => H2O + MNXM8226 in the cytosol_3. MNXR134891_c3, encoded by HLX45_14455.
- H2O + MNXM8226 => MNXM10474 in the cytosol_3. MNXR134891_c3_r, encoded by HLX45_14455.
- MNXM733306 => H2O + MNXM728708 in the cytosol_3. MNXR152622_c3, encoded by HLX45_02805 or HLX45_02795.
- H2O + MNXM728708 => MNXM733306 in the cytosol_3. MNXR152622_c3_r, encoded by HLX45_08930.
- MNXM1102164 => H2O + MNXM726867 in the cytosol_3. MNXR151619_c3, encoded by HLX45_02925 or HLX45_08620.
- H2O + MNXM730139 => MNXM87122 in the cytosol_3. MNXR152203_c3, encoded by HLX45_08520.
- MNXM87122 => H2O + MNXM730139 in the cytosol_3. MNXR152203_c3_r, encoded by HLX45_14455.
- MNXM741742 => H2O + MNXM727019 in the cytosol_3. MNXR145837_c3, encoded by HLX45_13405.
- H2O + MNXM59271 => MNXM1107671 + MNXM1105731 in the cytosol_7. MNXR192670_c7, encoded by HLX49_RS06205.
- H2O + MNXM729216 => MNXM1105999 + MNXM731834 in the cytosol_7. MNXR151353_c7, encoded by HLX49_RS04390 or HLX49_RS08955.
- H2O + MNXM63489 => MNXM1107671 + MNXM3060 in the cytosol_7. MNXR192674_c7, no gene assigned.
- H2O + MNXM3060 => MNXM1105935 + MNXM90585 in the cytosol_7. MNXR190619_c7, no gene assigned.
- H2O + MNXM3 + MNXM90585 => MNXM40333 + MNXM1104008 in the cytosol_7. MNXR152985_c7, encoded by HLX49_RS14565.
- H2O + MNXM1104008 => MNXM1105999 + MNXM731834 in the cytosol_7. MNXR151354_c7, encoded by HLX49_RS04390.
- MNXM90585 + MNXM1107672 => H2O + MNXM734073 in the cytosol_7. MNXR152962_c7_r, encoded by HLX49_RS02085 and HLX49_RS06545 and HLX49_RS09270 and HLX49_RS10965.
- H2O + MNXM734073 => MNXM90585 + MNXM1107672 in the cytosol_7. MNXR152962_c7, encoded by HLX49_RS02085 and HLX49_RS06545 and HLX49_RS09270 and HLX49_RS10965.
- MNXM3060 + MNXM1107672 => H2O + MNXM63489 in the cytosol_7. MNXR192675_c7_r, encoded by HLX49_RS02085 and HLX49_RS06545 and HLX49_RS09270 and HLX49_RS10965.
- H2O + MNXM63489 => MNXM3060 + MNXM1107672 in the cytosol_7. MNXR192675_c7, encoded by HLX49_RS02085 and HLX49_RS06545 and HLX49_RS09270 and HLX49_RS10965.
- MNXM59271 + MNXM90585 => H2O + MNXM737949 in the cytosol_7. MNXR152964_c7_r, encoded by HLX49_RS02085 and HLX49_RS09270 and HLX49_RS06545 and HLX49_RS10965.
- H2O + MNXM737949 => MNXM59271 + MNXM90585 in the cytosol_7. MNXR152964_c7, encoded by HLX49_RS02085 and HLX49_RS09270 and HLX49_RS06545 and HLX49_RS10965.
- MNXM727086 => MNXM730308 in the cytosol_7. MNXR151150_c7, encoded by HLX49_RS14150.
- MNXM734 => H2O + MNXM732866 in the cytosol_7. MNXR97358_c7, encoded by HLX49_RS00185.
- MNXM1091845 => H2O + MNXM1094269 in the cytosol_7. MNXR156101_c7, no gene assigned.
- H2O + MNXM1094269 => MNXM1091845 in the cytosol_7. MNXR156101_c7_r, no gene assigned.
- H2O + MNXM1094269 => MNXM6018 in the cytosol_7. MNXR162529_c7_r, no gene assigned.
- MNXM6018 => H2O + MNXM1094269 in the cytosol_7. MNXR162529_c7, no gene assigned.
- MNXM1091778 => H2O + MNXM1092825 in the cytosol_7. MNXR156102_c7, no gene assigned.
- H2O + MNXM1092825 => MNXM1091778 in the cytosol_7. MNXR156102_c7_r, no gene assigned.
- H2O + MNXM1092825 => MNXM6020 in the cytosol_7. MNXR162530_c7_r, no gene assigned.
- MNXM6020 => H2O + MNXM1092825 in the cytosol_7. MNXR162530_c7, no gene assigned.
- H2O + 4 MNXM554 => 4 MNXM729302 + MNXM547 in the cytosol_7. MNXR100658_c7, encoded by HLX49_RS08655.
- MNXM547 => H2O + MNXM414 in the cytosol_7. MNXR105139_c7, encoded by HLX49_RS08660.
- H2O + MNXM366 => MNXM9 + MNXM548 in the cytosol_7. MNXR100763_c7, encoded by HLX49_RS14005.
- MNXM741109 => H2O + MNXM1706 in the cytosol_7. MNXR100827_c7, encoded by HLX49_RS00220 or (HLX49_RS00220 and HLX49_RS00215).
- H2O + MNXM1706 => MNXM730929 in the cytosol_7. MNXR100826_c7, encoded by HLX49_RS00220 or (HLX49_RS00220 and HLX49_RS00215).
- MNXM730929 => MNXM741109 in the cytosol_7. MNXR113536_c7, encoded by HLX49_RS00220 and HLX49_RS00215.
- MNXM741109 => MNXM730929 in the cytosol_7. MNXR113536_c7_r, encoded by HLX49_RS00220 and HLX49_RS00215.
- MNXM730929 => H2O + MNXM1706 in the cytosol_7. MNXR100826_c7_r, encoded by HLX49_RS00220 or (HLX49_RS00220 and HLX49_RS00215).
- H2O + MNXM1706 => MNXM741109 in the cytosol_7. MNXR100827_c7_r, encoded by HLX49_RS00220 or (HLX49_RS00220 and HLX49_RS00215).
- H2O + MNXM355 => MNXM729302 + MNXM1108016 in the cytosol_7. MNXR101969_c7, encoded by HLX49_RS16440.
- H2O + MNXM355 => MNXM9 + MNXM1101283 in the cytosol_7. MNXR188509_c7, encoded by HLX49_RS02890.
- H2O + MNXM1101283 => MNXM1 + MNXM1108051 + MNXM216 in the cytosol_7. MNXR106899_c7, encoded by HLX49_RS10020.
- H2O + MNXM1101283 => MNXM1 + MNXM216 + MNXM3548 in the cytosol_7. MNXR173174_c7, encoded by HLX49_RS10020.
- H2O + MNXM432 => MNXM9 + MNXM625 in the cytosol_7. MNXR102036_c7, encoded by HLX49_RS02890.
- H2O + MNXM736654 => MNXM9 + MNXM647 in the cytosol_7. MNXR145799_c7, encoded by HLX49_RS02890 or HLX49_RS12730.
- MNXM732166 + MNXM733031 => MNXM1104823 + MNXM732761 in the cytosol_7. MNXR145901_c7, encoded by HLX49_RS03990.
- MNXM1092460 => H2O + MNXM1094012 in the cytosol_7. MNXR162520_c7, encoded by HLX49_RS05260.
- H2O + MNXM1094012 => MNXM1092460 in the cytosol_7. MNXR162520_c7_r, encoded by HLX49_RS05260.
- MNXM1092462 => H2O + MNXM1094014 in the cytosol_7. MNXR162521_c7, encoded by HLX49_RS05260.
- H2O + MNXM1094014 => MNXM1092462 in the cytosol_7. MNXR162521_c7_r, encoded by HLX49_RS05260.
- MNXM1092456 => H2O + MNXM1093996 in the cytosol_7. MNXR162522_c7, encoded by HLX49_RS05260.
- H2O + MNXM1093996 => MNXM1092456 in the cytosol_7. MNXR162522_c7_r, encoded by HLX49_RS05260.
- MNXM1092458 => H2O + MNXM1094000 in the cytosol_7. MNXR162523_c7, encoded by HLX49_RS05260.
- H2O + MNXM1094000 => MNXM1092458 in the cytosol_7. MNXR162523_c7_r, encoded by HLX49_RS05260.
- MNXM1092464 => H2O + MNXM1094025 in the cytosol_7. MNXR162524_c7, encoded by HLX49_RS05260.
- H2O + MNXM1094025 => MNXM1092464 in the cytosol_7. MNXR162524_c7_r, encoded by HLX49_RS05260.
- H2O + MNXM729177 => MNXM25 + MNXM644 in the cytosol_7. MNXR104300_c7, encoded by HLX49_RS07485.
- MNXM727527 => H2O + MNXM1212 in the cytosol_7. MNXR148516_c7, encoded by HLX49_RS01030.
- H2O + MNXM733142 => MNXM1 + MNXM1105732 + MNXM188 in the cytosol_7. MNXR100946_c7, encoded by HLX49_RS06030.
- MNXM1108369 => MNXM1104370 in the cytosol_7. MNXR151394_c7, encoded by HLX49_RS00240.
- MNXM1104370 => MNXM1108369 in the cytosol_7. MNXR151394_c7_r, encoded by HLX49_RS00240.
- MNXM1102164 => H2O + MNXM726867 in the cytosol_7. MNXR151619_c7, encoded by HLX49_RS02915.
- MNXM1105949 => MNXM1105950 in the cytosol_7. MNXR147943_c7, encoded by HLX49_RS00240.
- MNXM1105950 => MNXM1105949 in the cytosol_7. MNXR147943_c7_r, encoded by HLX49_RS00240.
- MNXM1105949 => H2O + MNXM1104509 in the cytosol_7. MNXR133780_c7, encoded by HLX49_RS12905.
- MNXM736064 => MNXM2813 in the cytosol_7. MNXR108081_c7, encoded by HLX49_RS14020.
- MNXM2813 => MNXM736064 in the cytosol_7. MNXR108081_c7_r, encoded by HLX49_RS14020.
- MNXM733628 => MNXM10656 in the cytosol_7. MNXR108091_c7, encoded by HLX49_RS00510.
- MNXM10656 => MNXM733628 in the cytosol_7. MNXR108091_c7_r, encoded by HLX49_RS00510.
- H2O + MNXM4223 => MNXM2137 in the cytosol_7. MNXR108178_c7, encoded by HLX49_RS02330.
- MNXM2137 => H2O + MNXM4223 in the cytosol_7. MNXR108178_c7_r, encoded by HLX49_RS02330.
- MNXM730301 => MNXM728662 + MNXM734590 in the cytosol_7. MNXR151401_c7, no gene assigned.
- H2O + MNXM728134 => 2 MNXM1 + MNXM11 + MNXM729422 in the cytosol_7. MNXR146121_c7, encoded by HLX49_RS10700.
- MNXM10122 => H2O + MNXM12665 in the cytosol_7. MNXR108733_c7, encoded by HLX49_RS14440.
- H2O + MNXM12665 => MNXM10122 in the cytosol_7. MNXR108733_c7_r, encoded by HLX49_RS14440.
- MNXM31340 => H2O + MNXM730235 in the cytosol_7. MNXR104802_c7, no gene assigned.
- H2O + MNXM730235 => MNXM31340 in the cytosol_7. MNXR104802_c7_r, no gene assigned.
- H2O + MNXM1103843 => MNXM1104611 in the cytosol_7. MNXR190748_c7, encoded by HLX49_RS08410.
- MNXM1104611 => H2O + MNXM1103843 in the cytosol_7. MNXR190748_c7_r, encoded by HLX49_RS08410.
- MNXM1104611 => H2O + MNXM1103918 in the cytosol_7. MNXR188888_c7_r, encoded by HLX49_RS08410.
- H2O + MNXM1103918 => MNXM1104611 in the cytosol_7. MNXR188888_c7, encoded by HLX49_RS08410.
- MNXM728726 => H2O + MNXM728706 in the cytosol_7. MNXR152635_c7, encoded by HLX49_RS04505.
- H2O + MNXM728706 => MNXM738489 in the cytosol_7. MNXR152633_c7_r, encoded by HLX49_RS04505.
- MNXM738489 => H2O + MNXM728706 in the cytosol_7. MNXR152633_c7, encoded by HLX49_RS04505.
- MNXM733050 => H2O + MNXM728716 in the cytosol_7. MNXR152638_c7, encoded by HLX49_RS00815 or HLX49_RS03160 or HLX49_RS07370 or HLX49_RS07620 or HLX49_RS08420 or HLX49_RS10385 or HLX49_RS10390 or HLX49_RS04505.
- H2O + MNXM728716 => MNXM733050 in the cytosol_7. MNXR152638_c7_r, encoded by HLX49_RS00815 or HLX49_RS03160 or HLX49_RS07370 or HLX49_RS07620 or HLX49_RS08420 or HLX49_RS10385 or HLX49_RS10390 or HLX49_RS04505.
- MNXM733097 => H2O + MNXM728711 in the cytosol_7. MNXR152628_c7, encoded by HLX49_RS00815 or HLX49_RS03160 or HLX49_RS07370 or HLX49_RS07620 or HLX49_RS08420 or HLX49_RS10385 or HLX49_RS10390 or HLX49_RS04505.
- H2O + MNXM728711 => MNXM733097 in the cytosol_7. MNXR152628_c7_r, encoded by HLX49_RS00815 or HLX49_RS03160 or HLX49_RS07370 or HLX49_RS07620 or HLX49_RS08420 or HLX49_RS10385 or HLX49_RS10390 or HLX49_RS04505.
- MNXM733097 => H2O + MNXM8061 in the cytosol_7. MNXR135327_c7, encoded by HLX49_RS04505.
- H2O + MNXM8061 => MNXM733097 in the cytosol_7. MNXR135327_c7_r, encoded by HLX49_RS04505.
- MNXM728731 => H2O + MNXM733433 in the cytosol_7. MNXR152619_c7, encoded by HLX49_RS00815 or HLX49_RS03160 or HLX49_RS07370 or HLX49_RS07620 or HLX49_RS08420 or HLX49_RS10385 or HLX49_RS10390 or HLX49_RS04505.
- H2O + MNXM733433 => MNXM728731 in the cytosol_7. MNXR152619_c7_r, encoded by HLX49_RS00815 or HLX49_RS03160 or HLX49_RS07370 or HLX49_RS07620 or HLX49_RS08420 or HLX49_RS10385 or HLX49_RS10390 or HLX49_RS04505.
- MNXM725897 => H2O + MNXM728591 in the cytosol_7. MNXR152642_c7, encoded by HLX49_RS00815 or HLX49_RS03160 or HLX49_RS07370 or HLX49_RS07620 or HLX49_RS08420 or HLX49_RS10385 or HLX49_RS10390 or HLX49_RS04505.
- MNXM728567 => H2O + MNXM728724 in the cytosol_7. MNXR152626_c7, encoded by HLX49_RS00815 or HLX49_RS03160 or HLX49_RS07370 or HLX49_RS07620 or HLX49_RS08420 or HLX49_RS10385 or HLX49_RS10390 or HLX49_RS04505.
- H2O + MNXM728724 => MNXM728567 in the cytosol_7. MNXR152626_c7_r, encoded by HLX49_RS00815 or HLX49_RS03160 or HLX49_RS07370 or HLX49_RS07620 or HLX49_RS08420 or HLX49_RS10385 or HLX49_RS10390 or HLX49_RS04505.
- H2O + MNXM736940 => MNXM727746 in the cytosol_7. MNXR148024_c7, encoded by HLX49_RS04330.
- MNXM727746 => H2O + MNXM736940 in the cytosol_7. MNXR148024_c7_r, encoded by HLX49_RS04330.
- MNXM731619 => H2O + MNXM46924 in the cytosol_7. MNXR148062_c7, encoded by HLX49_RS08410.
- H2O + MNXM46924 => MNXM731619 in the cytosol_7. MNXR148062_c7_r, encoded by HLX49_RS08410.
- H2O + MNXM727115 => MNXM1105934 + MNXM737637 in the cytosol_7. MNXR148823_c7, encoded by HLX49_RS13110.
- H2O + MNXM727104 => MNXM727115 + MNXM162496 in the cytosol_7. MNXR135345_c7, encoded by HLX49_RS01645.
- MNXM727115 + MNXM162496 => H2O + MNXM727104 in the cytosol_7. MNXR135345_c7_r, encoded by HLX49_RS01645.
- H2O + MNXM727104 => MNXM1108176 + MNXM727115 in the cytosol_7. MNXR148855_c7, encoded by HLX49_RS01645.
- H2O + MNXM727115 => MNXM737637 + MNXM2543 in the cytosol_7. MNXR173393_c7, encoded by HLX49_RS13110.
- H2O + MNXM727104 => MNXM112 + MNXM727115 in the cytosol_7. MNXR173397_c7, encoded by HLX49_RS01645.
- H2O + MNXM727104 => MNXM1108175 + MNXM727115 in the cytosol_7. MNXR173398_c7, encoded by HLX49_RS01645.
- MNXM4914 => MNXM4911 in the cytosol_7. MNXR109085_c7, encoded by HLX49_RS10380.
- MNXM4911 => MNXM4914 in the cytosol_7. MNXR109085_c7_r, encoded by HLX49_RS10380.
- MNXM6556 => H2O + MNXM5961 in the cytosol_7. MNXR94882_c7, encoded by HLX49_RS04505.
- MNXM735183 => H2O + MNXM728720 in the cytosol_7. MNXR152631_c7, encoded by HLX49_RS04505.
- MNXM6557 => H2O + MNXM5958 in the cytosol_7. MNXR94884_c7, encoded by HLX49_RS04505.
- MNXM3 + MNXM3774 => MNXM40333 + MNXM90510 in the cytosol_7. MNXR97097_c7, encoded by HLX49_RS02535.
- MNXM3 + MNXM3775 => MNXM40333 + MNXM90511 in the cytosol_7. MNXR97100_c7, encoded by HLX49_RS02535.
- MNXM725905 => MNXM737240 in the cytosol_7. MNXR152719_c7, encoded by HLX49_RS00725 or HLX49_RS03750.
- 5 H2O + MNXM737240 => 6 MNXM1137670 in the cytosol_7. MNXR136140_c7, encoded by HLX49_RS04330.
- MNXM737240 => MNXM725905 in the cytosol_7. MNXR152719_c7_r, encoded by HLX49_RS00725 or HLX49_RS03750.
- Potassium [extracellular space] + H2O [cytosol_7] + MNXM3 [cytosol_7] + MNXM27 [cytosol_7] => Sodium [extracellular space] + MNXM1 [cytosol_7] + MNXM9 [cytosol_7] + MNXM40333 [cytosol_7] + MNXM95 [cytosol_7]. MNXR102074_c7, encoded by HLX49_RS03805 or HLX49_RS15910.
- MNXM3 + MNXM60 + MNXM90987 => MNXM1 + MNXM9 + MNXM40333 + MNXM732402 in the cytosol_7. MNXR148205_c7, encoded by HLX49_RS08250 and HLX49_RS09775.
- MNXM730494 => MNXM737886 in the cytosol_7. MNXR112243_c7, encoded by HLX49_RS10380.
- MNXM737886 => MNXM730494 in the cytosol_7. MNXR112243_c7_r, encoded by HLX49_RS10380.
- MNXM3 + MNXM736158 => MNXM40333 + MNXM1101891 in the cytosol_7. MNXR148380_c7, no gene assigned.
- MNXM3 + MNXM1108220 => MNXM1 + MNXM40333 + MNXM5554 in the cytosol_7. rxn90084_c7, encoded by HLX49_RS03365.
- MNXM10326 => H2O + MNXM8176 in the cytosol_7. MNXR134883_c7, encoded by HLX49_RS04505.
- H2O + MNXM8176 => MNXM10326 in the cytosol_7. MNXR134883_c7_r, encoded by HLX49_RS04505.
- MNXM10422 => H2O + MNXM8210 in the cytosol_7. MNXR134887_c7, encoded by HLX49_RS04505.
- H2O + MNXM8210 => MNXM10422 in the cytosol_7. MNXR134887_c7_r, encoded by HLX49_RS04505.
- MNXM9670 => H2O + MNXM8011 in the cytosol_7. MNXR134895_c7, encoded by HLX49_RS04505.
- H2O + MNXM8011 => MNXM9670 in the cytosol_7. MNXR134895_c7_r, encoded by HLX49_RS04505.
- MNXM727084 => MNXM730306 in the cytosol_7. MNXR151152_c7, encoded by HLX49_RS14150.
- MNXM730306 => MNXM727084 in the cytosol_7. MNXR151152_c7_r, encoded by HLX49_RS14150.
- MNXM9698 => H2O + MNXM8024 in the cytosol_7. MNXR134878_c7, encoded by HLX49_RS04505.
- H2O + MNXM8024 => MNXM9698 in the cytosol_7. MNXR134878_c7_r, encoded by HLX49_RS04505.
- MNXM9706 => H2O + MNXM8027 in the cytosol_7. MNXR134903_c7, encoded by HLX49_RS04505.
- H2O + MNXM8027 => MNXM9706 in the cytosol_7. MNXR134903_c7_r, encoded by HLX49_RS04505.
- MNXM2337 => MNXM1102166 in the cytosol_7. MNXR189210_c7, encoded by HLX49_RS02950.
- MNXM3 + MNXM1102166 => MNXM1 + MNXM40333 + MNXM731882 in the cytosol_7. MNXR190059_c7, encoded by HLX49_RS02955.
- MNXM1102166 => MNXM2337 in the cytosol_7. MNXR189210_c7_r, encoded by HLX49_RS02950.
- MNXM9653 => H2O + MNXM8004 in the cytosol_7. MNXR134870_c7, encoded by HLX49_RS04505.
- H2O + MNXM8004 => MNXM9653 in the cytosol_7. MNXR134870_c7_r, encoded by HLX49_RS04505.
- MNXM733306 => H2O + MNXM728708 in the cytosol_7. MNXR152622_c7, encoded by HLX49_RS04505.
- H2O + MNXM728708 => MNXM733306 in the cytosol_7. MNXR152622_c7_r, encoded by HLX49_RS04505.
- MNXM3 + MNXM1104756 => MNXM332 + MNXM1104551 in the cytosol_7. MNXR126347_c7, encoded by HLX49_RS05730.
- MNXM10217 => H2O + MNXM8149 in the cytosol_7. MNXR134858_c7, encoded by HLX49_RS04505.
- H2O + MNXM8149 => MNXM10217 in the cytosol_7. MNXR134858_c7_r, encoded by HLX49_RS04505.
- H2O + MNXM730139 => MNXM87122 in the cytosol_7. MNXR152203_c7, encoded by HLX49_RS01185 and HLX49_RS10970 and HLX49_RS14590 and HLX49_RS14345 and HLX49_RS01255.
- MNXM87122 => H2O + MNXM730139 in the cytosol_7. MNXR152203_c7_r, encoded by HLX49_RS01185 and HLX49_RS10970 and HLX49_RS14590 and HLX49_RS14345 and HLX49_RS01255.
- 2 MNXM3 + MNXM728243 + 2 MNXM746334 => 3 MNXM1 + 2 MNXM332 + 2 MNXM1103715 + MNXM729102 in the cytosol_7. MNXR184496_c7, encoded by HLX49_RS05730.
- MNXM741742 => H2O + MNXM727019 in the cytosol_7. MNXR145837_c7, encoded by HLX49_RS04505.
- MNXM3 + MNXM19346 => MNXM168 + MNXM13284 in the cytosol_7. MNXR113550_c7, encoded by HLX49_RS08880 or HLX49_RS08900.
- H2O + MNXM13284 => 2 MNXM1 + MNXM11 + MNXM13283 in the cytosol_7. MNXR113551_c7, encoded by HLX49_RS08895.
- MNXM1102163 => H2O + MNXM726869 in the cytosol_4. MNXR151617_c4, encoded by HLX46_RS13855.
- H2O + MNXM726869 => MNXM1 + MNXM1102165 in the cytosol_4. MNXR151682_c4, encoded by HLX46_RS13845 and HLX46_RS13850.
- MNXM736064 => MNXM1091957 in the cytosol_4. MNXR154019_c4, no gene assigned.
- MNXM1091957 => MNXM736064 in the cytosol_4. MNXR154019_c4_r, no gene assigned.
- H2O + MNXM59271 => MNXM1107671 + MNXM1105731 in the cytosol_4. MNXR192670_c4, no gene assigned.
- H2O + MNXM2083 => MNXM192 + MNXM26 in the cytosol_4. MNXR95134_c4, no gene assigned.
- MNXM727086 => MNXM730308 in the cytosol_4. MNXR151150_c4, no gene assigned.
- MNXM734 => H2O + MNXM732866 in the cytosol_4. MNXR97358_c4, encoded by HLX46_RS12505.
- MNXM1104721 => H2O + MNXM1104717 in the cytosol_4. MNXR153431_c4, encoded by HLX46_RS01230 or HLX46_RS01240 or HLX46_RS11430.
- H2O + MNXM1104717 => MNXM1104721 in the cytosol_4. MNXR153431_c4_r, encoded by HLX46_RS01230 or HLX46_RS01240 or HLX46_RS11430.
- H2O + MNXM883 => MNXM145882 in the cytosol_4. MNXR97938_c4, encoded by HLX46_RS14365.
- MNXM1103987 => MNXM731056 in the cytosol_4. MNXR99928_c4, no gene assigned.
- MNXM731056 => MNXM1103987 in the cytosol_4. MNXR99928_c4_r, no gene assigned.
- MNXM1105765 => MNXM731183 in the cytosol_4. MNXR188185_c4, no gene assigned.
- MNXM731183 => MNXM1105765 in the cytosol_4. MNXR188185_c4_r, no gene assigned.
- H2O + 4 MNXM554 => 4 MNXM729302 + MNXM547 in the cytosol_4. MNXR100658_c4, encoded by HLX46_RS00915.
- MNXM547 => H2O + MNXM414 in the cytosol_4. MNXR105139_c4, encoded by HLX46_RS00910.
- MNXM741109 => H2O + MNXM1706 in the cytosol_4. MNXR100827_c4, encoded by HLX46_RS11380 and HLX46_RS11385.
- H2O + MNXM1706 => MNXM730929 in the cytosol_4. MNXR100826_c4, encoded by HLX46_RS11380 and HLX46_RS11385.
- MNXM730929 => MNXM741109 in the cytosol_4. MNXR113536_c4, encoded by HLX46_RS11380 and HLX46_RS11385.
- MNXM741109 => MNXM730929 in the cytosol_4. MNXR113536_c4_r, encoded by HLX46_RS11380 and HLX46_RS11385.
- MNXM730929 => H2O + MNXM1706 in the cytosol_4. MNXR100826_c4_r, encoded by HLX46_RS11380 and HLX46_RS11385.
- H2O + MNXM1706 => MNXM741109 in the cytosol_4. MNXR100827_c4_r, encoded by HLX46_RS11380 and HLX46_RS11385.
- MNXM741276 => H2O + MNXM1792 in the cytosol_4. MNXR145545_c4, encoded by HLX46_RS09185.
- H2O + MNXM7133 => MNXM7016 + MNXM727586 in the cytosol_4. MNXR145706_c4, encoded by HLX46_RS04450.
- MNXM732166 + MNXM733031 => MNXM1104823 + MNXM732761 in the cytosol_4. MNXR145901_c4, encoded by HLX46_RS03180.
- H2O + MNXM734044 => MNXM9 + MNXM734041 in the cytosol_4. MNXR145980_c4, no gene assigned.
- H2O + MNXM736654 => MNXM9 + MNXM647 in the cytosol_4. MNXR145799_c4, encoded by HLX46_RS08215.
- MNXM1885 => MNXM731917 in the cytosol_4. MNXR107928_c4, encoded by HLX46_RS05380.
- MNXM731917 => MNXM1885 in the cytosol_4. MNXR107928_c4_r, encoded by HLX46_RS05380.
- MNXM733628 => MNXM10656 in the cytosol_4. MNXR108091_c4, encoded by HLX46_RS03825.
- MNXM10656 => MNXM733628 in the cytosol_4. MNXR108091_c4_r, encoded by HLX46_RS03825.
- MNXM10122 => H2O + MNXM12665 in the cytosol_4. MNXR108733_c4, encoded by HLX46_RS04500.
- H2O + MNXM12665 => MNXM10122 in the cytosol_4. MNXR108733_c4_r, encoded by HLX46_RS04500.
- H2O + MNXM1103843 => MNXM1104611 in the cytosol_4. MNXR190748_c4, encoded by HLX46_RS11430.
- MNXM1104611 => H2O + MNXM1103843 in the cytosol_4. MNXR190748_c4_r, encoded by HLX46_RS11430.
- MNXM1104611 => H2O + MNXM1103918 in the cytosol_4. MNXR188888_c4_r, encoded by HLX46_RS11430.
- H2O + MNXM1103918 => MNXM1104611 in the cytosol_4. MNXR188888_c4, encoded by HLX46_RS11430.
- MNXM733050 => H2O + MNXM728716 in the cytosol_4. MNXR152638_c4, encoded by HLX46_RS01000 or HLX46_RS01005 or HLX46_RS01010 or HLX46_RS01045 or HLX46_RS08715 or HLX46_RS11560 and HLX46_RS01045 or HLX46_RS01920.
- H2O + MNXM728716 => MNXM733050 in the cytosol_4. MNXR152638_c4_r, encoded by HLX46_RS01000 or HLX46_RS01005 or HLX46_RS01010 or HLX46_RS01045 or HLX46_RS08715 or HLX46_RS11560 and HLX46_RS01045 or HLX46_RS01920.
- MNXM733097 => H2O + MNXM728711 in the cytosol_4. MNXR152628_c4, encoded by HLX46_RS01000 or HLX46_RS01005 or HLX46_RS01010 or HLX46_RS01045 or HLX46_RS08715 or HLX46_RS11560 and HLX46_RS01045 or HLX46_RS01920.